One subsystem of Path2Models BMID000000140279, a genome-scale metabolic model of Mycobacterium bovis BCG str. Mexico: 16 reactions and 27 genes.
The model assigns no subsystems; reactions are grouped by the KEGG pathway of their KEGG reaction, so a group may be only a fragment of its pathway. Arrows are two-way because the pipeline did not curate directions.

reaction | equation | compartment | EC | gene rule | PMID
O3-acetyl-L-serine:hydrogen-sulfide 2-amino-2-carboxyethyltransferase | acetate + L-cysteine zwitterion <=> O-acetyl-L-serine zwitterion + hydrogen sulfide | intracellular | 2.5.1.47, 2.5.1.49, 2.5.1.65, 4.2.99.8 | BCGMEX_0871 or BCGMEX_1370 or BCGMEX_2345 or BCGMEX_3743 or MetaCyc_GJXR_884_MONOMER or MetaCyc_GJXR_1391_MONOMER or MetaCyc_GJXR_2373_MONOMER | -
acetyl-CoA:L-serine O-acetyltransferase | CoA + O-acetyl-L-serine zwitterion <=> acetyl-CoA(4-) + L-serine | intracellular | 2.3.1.30 | BCGMEX_2346 or MetaCyc_GJXR_2374_MONOMER | -
O4-succinyl-L-homoserine:hydrogen sulfide S-(3-amino-3-carboxypropyl)transferase | O-succinyl-L-homoserinate(1-) + hydrogen sulfide <=> homocysteine zwitterion + succinate(2-) | intracellular | 2.5.1.-, 2.5.1.48, 4.2.99.9 | BCGMEX_0398 or MetaCyc_GJXR_402_MONOMER | -
Taurine, 2-oxoglutarate:O2 oxidoreductase (sulfite-forming) | CO(2) + ammonioacetaldehyde + succinate(2-) + HSO(3)(-) <=> 2-oxoglutarate + taurine + dioxygen | intracellular | 1.14.11.17 | BCGMEX_3474 | -
Sulfite:oxygen oxidoreductase | H2O + dioxygen + HSO(3)(-) <=> H(+) + hydrogen peroxide + sulfate | intracellular | 1.8.3.1 | BCGMEX_1768 or MetaCyc_GJXR_1792_MONOMER | -
ATP:sulfate adenylyltransferase | H(+) + ATP + sulfate <=> diphosphate(3-) + adenosine 5'-phosphosulfate | intracellular | 2.7.7.4 | BCGMEX_1316 or BCGMEX_1317 or MetaCyc_GJXR_1333_MONOMER | -
ATP:adenylylsulfate 3'-phosphotransferase | H(+) + 3'-phosphoadenosine-5'-phosphosulfate + ADP <=> adenosine 5'-phosphosulfate + ATP | intracellular | 2.7.1.25 | BCGMEX_1317 or BCGMEX_2134c or MetaCyc_GJXR_1334_MONOMER | -
3'-Phospho-5'-adenylyl sulfate 3'-phosphohydrolase | H2O + 3'-phosphoadenosine-5'-phosphosulfate <=> adenosine 5'-phosphosulfate + phosphate | intracellular | 3.1.3.7 | BCGMEX_2134c or BCGMEX_1317 | -
ADP:sulfate adenylyltransferase | H(+) + sulfate + ADP <=> adenosine 5'-phosphosulfate + phosphate | intracellular | 2.7.7.5 | BCGMEX_1316 or BCGMEX_1317 | -
Adenylylsulfate sulfohydrolase | H2O + adenosine 5'-phosphosulfate <=> 2 H(+) + AMP + sulfate | intracellular | 3.6.2.1 | BCGMEX_1316 or BCGMEX_1317 | -
Sulfite:ferricytochrome-c oxidoreductase | H2O + 2 ferricytochrome c + HSO(3)(-) <=> 2 H(+) + 2 ferrocytochrome c + sulfate | intracellular | 1.8.2.1 | BCGMEX_1768 | -
Hydrogen-sulfide:ferredoxin oxidoreductase | 8 H(+) + 3 reduced ferredoxin + HSO(3)(-) <=> 3 oxidized ferredoxin + 3 H2O + hydrogen sulfide | intracellular | 1.8.7.1 | BCGMEX_2395 or MetaCyc_GJXR_2424_MONOMER | -
hydrogen-sulfide:NADP+ oxidoreductase | 3 H2O + 3 NADP(+) + hydrogen sulfide <=> 3 H(+) + 3 NADPH + HSO(3)(-) | intracellular | 1.8.1.2, 1.8.2.2 | BCGMEX_2395 or MetaCyc_GJXR_2424_MONOMER | -
adenosine 3',5'-bisphosphate,sulfite:oxidized-thioredoxin oxidoreductase (3'-phosphoadenosine-5'-phosphosulfate -forming) | H(+) + thioredoxin disulfide + adenosine 3',5'-bisphosphate + HSO(3)(-) <=> thioredoxin + 3'-phosphoadenosine-5'-phosphosulfate | intracellular | 1.8.4.8 | BCGMEX_2396 or MetaCyc_GJXR_2424_MONOMER or MetaCyc_GJXR_2425_MONOMER | -
hydrogen-sulfide:acceptor oxidoreductase | 3 H2O + hydrogen sulfide + an oxidized electron acceptor <=> 6 H(+) + AH2 + HSO(3)(-) | intracellular | 1.8.99.1 | BCGMEX_2395 or MetaCyc_GJXR_2424_MONOMER | -
thiosulfate:cyanide sulfurtranserase | H(+) + hydrogen cyanide + trioxidosulfanidosulfate(1-) <=> H(+) + isothiocyanic acid + HSO(3)(-) | intracellular | 2.8.1.1 | MetaCyc_GJXR_847_MONOMER or MetaCyc_GJXR_2323_MONOMER or MetaCyc_GJXR_3181_MONOMER or MetaCyc_GJXR_3353_MONOMER | -

Subsystem: Sulfur metabolism